Brevinemataceae_MAG_01_testmultiplegenomes (TheMEMOLab/SalmonMicrobialGenomeAtlas_SMGA): Transport, extracellular
Organism: an organism or community that the file does not name
87 reactions and 22 genes.

1. 1,2 diacylglycerol transport (extracellular to cytoplasm, n-C18:0) (12DGR180ti)
   1,2-Diacyl-sn-glycerol (dioctadecanoyl, n-C18:0) [extracellular space] -> 1,2-Diacyl-sn-glycerol (dioctadecanoyl, n-C18:0) [cytosol]

2. 4-Hydroxybenzoate transport via proton symport (4HBZt2)
   4-hydroxybenzoate [extracellular space] + H+ [extracellular space] <-> 4-hydroxybenzoate [cytosol] + H+ [cytosol]

3. N-Acetyl-D-glucosamine transport via PEP:Pyr PTS (ACGApts)
   N-acetyl-D-glucosamine [extracellular space] + Phosphoenolpyruvate [cytosol] -> N-acetyl-D-glucosamine 6-phosphate(2-) [cytosol] + Pyruvate [cytosol]
   Genes: Brevinemataceae_MAG_01__testmultiplegenomes.RAST.CDS.565 and (Brevinemataceae_MAG_01__testmultiplegenomes.RAST.CDS.973 or Brevinemataceae_MAG_01__testmultiplegenomes.RAST.CDS.692) and Brevinemataceae_MAG_01__testmultiplegenomes.RAST.CDS.565

4. acetate transporter (ACtr)
   Acetate [extracellular space] <-> Acetate [cytosol]

5. adenine transport in via proton symport (ADEt2)
   Adenine [extracellular space] + H+ [extracellular space] -> Adenine [cytosol] + H+ [cytosol]

6. Transport of S-adenosyl-L-homocysteine, secretion (AHCYSts)
   S-Adenosyl-L-homocysteine [cytosol] -> S-Adenosyl-L-homocysteine [extracellular space]

7. L-Alanine Reversible Transport via Proton Symport (ALAt2r)
   L-alanine [extracellular space] + H+ [extracellular space] <-> L-alanine [cytosol] + H+ [cytosol]

8. S-adenosyl-L-methionine transport in via proton symport (AMETt2)
   S-Adenosyl-L-methionine [extracellular space] + H+ [extracellular space] -> S-Adenosyl-L-methionine [cytosol] + H+ [cytosol]

9. arbutin transport via PEP:Pyr PTS (ARBTpts)
   Arbutin [extracellular space] + Phosphoenolpyruvate [cytosol] -> Arbutin 6-phosphate [cytosol] + Pyruvate [cytosol]
   Genes: Brevinemataceae_MAG_01__testmultiplegenomes.RAST.CDS.973 or Brevinemataceae_MAG_01__testmultiplegenomes.RAST.CDS.692

10. L arginine transport in via proton symport (ARGt2)
   L-arginine [extracellular space] + H+ [extracellular space] -> L-arginine [cytosol] + H+ [cytosol]

11. Y+Lat2 Utilized Transport (r1667)
   L-arginine [extracellular space] + Ornithine [cytosol] <-> L-arginine [cytosol] + Ornithine [extracellular space]
   Genes: Brevinemataceae_MAG_01__testmultiplegenomes.RAST.CDS.237

12. L-aspartate reversible transport via proton symport (ASPt2r)
   L-aspartate [extracellular space] + H+ [extracellular space] <-> L-aspartate [cytosol] + H+ [cytosol]
   Genes: Brevinemataceae_MAG_01__testmultiplegenomes.RAST.CDS.488

13. Biotin Reversible Transport via Proton Symport (BTNt2)
   Biotin [extracellular space] + H+ [extracellular space] <-> Biotin [cytosol] + H+ [cytosol]

14. Calcium transport via proton antiport, irreversible (CAt4i)
   calcium(2+) [extracellular space] + H+ [cytosol] -> calcium(2+) [cytosol] + H+ [extracellular space]

15. cadmium transport out via ABC system (CD2abc1), EC 3.6.3.3, 3.6.3.46
   ATP [cytosol] + Cadmium [cytosol] + H2O [cytosol] -> ADP [cytosol] + Cadmium [extracellular space] + H+ [cytosol] + phosphate [cytosol]
   Genes: Brevinemataceae_MAG_01__testmultiplegenomes.RAST.CDS.466 or Brevinemataceae_MAG_01__testmultiplegenomes.RAST.CDS.67

16. cellobiose transport via PEPPyr PTS (CELBpts)
   cellobiose [extracellular space] + Phosphoenolpyruvate [cytosol] -> 6-Phospho-beta-D-glucosyl-(1,4)-D-glucose [cytosol] + Pyruvate [cytosol]
   Genes: Brevinemataceae_MAG_01__testmultiplegenomes.RAST.CDS.127 or (Brevinemataceae_MAG_01__testmultiplegenomes.RAST.CDS.81 or Brevinemataceae_MAG_01__testmultiplegenomes.RAST.CDS.559)

17. chorismate transport in/out via proton symport (CHORt)
   chorismate [extracellular space] + H+ [extracellular space] <-> chorismate [cytosol] + H+ [cytosol]

18. Chloride/proton antiport (CLt4r)
   2 Chloride [extracellular space] + H+ [cytosol] <-> 2 Chloride [cytosol] + H+ [extracellular space]

19. CO2 Transporter via Diffusion (CO2t)
   CO2 [extracellular space] <-> CO2 [cytosol]

20. cobalt transport out via proton antiporter (COBALTt)
   Co2+ [extracellular space] + H+ [cytosol] <-> Co2+ [cytosol] + H+ [extracellular space]

21. L-cysteine reversible transport via proton symport (CYSt2r)
   L-cysteine [extracellular space] + H+ [extracellular space] <-> L-cysteine [cytosol] + H+ [cytosol]

22. D-Alanine Transport via Proton Symport (DALAt2r)
   D-alanine [extracellular space] + H+ [extracellular space] <-> D-alanine [cytosol] + H+ [cytosol]

23. M-diaminopimelic acid ABC transport (DAPabc)
   meso-2,6-Diaminoheptanedioate [extracellular space] + ATP [cytosol] + H2O [cytosol] -> meso-2,6-Diaminoheptanedioate [cytosol] + ADP [cytosol] + H+ [cytosol] + phosphate [cytosol]

24. deoxycytidine transport in via proton symport reversible (DCYTt2r)
   Deoxycytidine [extracellular space] + H+ [extracellular space] <-> Deoxycytidine [cytosol] + H+ [cytosol]

25. Fatty acid (dodecanoate) transport via facilitated irreversible diffusion (DDCAt)
   laurate [extracellular space] <-> laurate [cytosol]

26. deoxyguanosine transport in via proton symport (DGSNt2)
   Deoxyguanosine [extracellular space] + H+ [extracellular space] -> Deoxyguanosine [cytosol] + H+ [cytosol]

27. iron (III) transport via ABC system (FE3abc), EC 3.6.3.30
   ATP [cytosol] + Fe3+ [extracellular space] + H2O [cytosol] -> ADP [cytosol] + Fe3+ [cytosol] + H+ [cytosol] + phosphate [cytosol]

28. Ferrichrome transport via ABC module (FECRMabc)
   ATP [cytosol] + Ferrichrome [extracellular space] + H2O [cytosol] -> ADP [cytosol] + Ferrichrome [cytosol] + H+ [cytosol] + phosphate [cytosol]
   Genes: Brevinemataceae_MAG_01__testmultiplegenomes.RAST.CDS.636 and Brevinemataceae_MAG_01__testmultiplegenomes.RAST.CDS.639

29. Folate Transport via Proton Symport (FOLt)
   Folate [extracellular space] + H+ [extracellular space] <-> Folate [cytosol] + H+ [cytosol]

30. D-fructose transport via PEP:Pyr PTS (FRUpts)
   D-Fructose [extracellular space] + Phosphoenolpyruvate [cytosol] -> D-Fructose 1-phosphate [cytosol] + Pyruvate [cytosol]
   Genes: Brevinemataceae_MAG_01__testmultiplegenomes.RAST.CDS.141 or (Brevinemataceae_MAG_01__testmultiplegenomes.RAST.CDS.973 or Brevinemataceae_MAG_01__testmultiplegenomes.RAST.CDS.692) or Brevinemataceae_MAG_01__testmultiplegenomes.RAST.CDS.141 or Brevinemataceae_MAG_01__testmultiplegenomes.RAST.CDS.141

31. fumarate reversible transport via symport (FUMt2r)
   Fumarate [extracellular space] + H+ [extracellular space] <-> Fumarate [cytosol] + H+ [cytosol]
   Genes: Brevinemataceae_MAG_01__testmultiplegenomes.RAST.CDS.970

32. Galactitol transport via PEP:Pyr PTS (GALTpts)
   galactitol [extracellular space] + Phosphoenolpyruvate [cytosol] -> Galactitol 1-phosphate [cytosol] + Pyruvate [cytosol]
   Genes: Brevinemataceae_MAG_01__testmultiplegenomes.RAST.CDS.973 or Brevinemataceae_MAG_01__testmultiplegenomes.RAST.CDS.692

33. D-glucosamine transport via PEP:Pyr PTS (GAMpts)
   D-Glucosamine [extracellular space] + Phosphoenolpyruvate [cytosol] -> D-Glucosamine 6-phosphate [cytosol] + Pyruvate [cytosol]
   Genes: Brevinemataceae_MAG_01__testmultiplegenomes.RAST.CDS.973 or Brevinemataceae_MAG_01__testmultiplegenomes.RAST.CDS.692

34. D-glucose transport via PEP:Pyr PTS (GLCpts)
   D-glucose [extracellular space] + Phosphoenolpyruvate [cytosol] -> D-Glucose 6-phosphate [cytosol] + Pyruvate [cytosol]
   Genes: Brevinemataceae_MAG_01__testmultiplegenomes.RAST.CDS.692 or Brevinemataceae_MAG_01__testmultiplegenomes.RAST.CDS.973

35. L-glutamine reversible transport via proton symport (GLNt2r)
   L-glutamine [extracellular space] + H+ [extracellular space] <-> L-glutamine [cytosol] + H+ [cytosol]

36. L-glutamate transport via proton symport, reversible (GLUt2r)
   L-glutamate [extracellular space] + H+ [extracellular space] <-> L-glutamate [cytosol] + H+ [cytosol]
   Genes: Brevinemataceae_MAG_01__testmultiplegenomes.RAST.CDS.488

37. Glycine Reversible Transport via Proton Symport (GLYt2r)
   Glycine [extracellular space] + H+ [extracellular space] <-> Glycine [cytosol] + H+ [cytosol]

38. guanosine transport in via proton symport (GSNt2)
   Guanosine [extracellular space] + H+ [extracellular space] -> Guanosine [cytosol] + H+ [cytosol]

39. glutathione transport (GTHRDt2)
   Reduced glutathione [extracellular space] -> Reduced glutathione [cytosol]

40. H2O Transport via Diffusion (H2Ot)
   H2O [extracellular space] <-> H2O [cytosol]

41. Heme transport via ABC system (HEMEti), EC 3.6.3.41
   ATP [cytosol] + H2O [cytosol] + Protoheme [extracellular space] -> ADP [cytosol] + H+ [cytosol] + Protoheme [cytosol] + phosphate [cytosol]

42. Mercury (Hg+2) ABC transporter (HG2abc)
   ATP [cytosol] + H2O [cytosol] + Hg2+ [cytosol] -> ADP [cytosol] + H+ [cytosol] + Hg2+ [extracellular space] + phosphate [cytosol]
   Genes: Brevinemataceae_MAG_01__testmultiplegenomes.RAST.CDS.466 or Brevinemataceae_MAG_01__testmultiplegenomes.RAST.CDS.67

43. L-histidine reversible transport via proton symport (HISt2r)
   H+ [extracellular space] + L-histidine [extracellular space] <-> H+ [cytosol] + L-histidine [cytosol]

44. L-isoleucine reversible transport via proton symport (ILEt2r)
   H+ [extracellular space] + L-isoleucine [extracellular space] <-> H+ [cytosol] + L-isoleucine [cytosol]

45. L-leucine reversible transport via proton symport (LEUt2r)
   H+ [extracellular space] + L-leucine [extracellular space] <-> H+ [cytosol] + L-leucine [cytosol]

46. L-lysine transport out via proton antiport reversible (LYSt3r)
   H+ [extracellular space] + L-lysine [cytosol] <-> H+ [cytosol] + L-lysine [extracellular space]

47. maltose transport via PEP:Pyr PTS (MALTpts)
   Maltose [extracellular space] + Phosphoenolpyruvate [cytosol] -> Maltose 6-phosphate [cytosol] + Pyruvate [cytosol]
   Genes: Brevinemataceae_MAG_01__testmultiplegenomes.RAST.CDS.692 or Brevinemataceae_MAG_01__testmultiplegenomes.RAST.CDS.973

48. D-mannose transport via PEP:Pyr PTS (MANpts)
   D-Mannose [extracellular space] + Phosphoenolpyruvate [cytosol] -> D-Mannose 6-phosphate [cytosol] + Pyruvate [cytosol]
   Genes: Brevinemataceae_MAG_01__testmultiplegenomes.RAST.CDS.1000 or (Brevinemataceae_MAG_01__testmultiplegenomes.RAST.CDS.973 or Brevinemataceae_MAG_01__testmultiplegenomes.RAST.CDS.692)

49. L-methionine reversible transport via proton symport (METt2r)
   H+ [extracellular space] + L-methionine [extracellular space] <-> H+ [cytosol] + L-methionine [cytosol]

50. magnesium transport via ABC system (MG2abc), EC 3.6.3.2
   ATP [cytosol] + H2O [cytosol] + magnesium [extracellular space] -> ADP [cytosol] + H+ [cytosol] + magnesium [cytosol] + phosphate [cytosol]

51. mannitol transport via PEP:Pyr PTS (MNLpts)
   D-Mannitol [extracellular space] + Phosphoenolpyruvate [cytosol] -> D-Mannitol 1-phosphate [cytosol] + Pyruvate [cytosol]
   Genes: Brevinemataceae_MAG_01__testmultiplegenomes.RAST.CDS.973 or Brevinemataceae_MAG_01__testmultiplegenomes.RAST.CDS.692

52. manganese transport in via proton symport (MNt2)
   H+ [extracellular space] + Mn2+ [extracellular space] -> H+ [cytosol] + Mn2+ [cytosol]

53. Uptake of Nicotinic Acid (NACUP)
   Nicotinate [extracellular space] -> Nicotinate [cytosol]

54. Sodium Proton Antiporter (H:Na Is 1:1) (NAt3_1)
   H+ [extracellular space] + Sodium [cytosol] <-> H+ [cytosol] + Sodium [extracellular space]
   Genes: Brevinemataceae_MAG_01__testmultiplegenomes.RAST.CDS.876 or Brevinemataceae_MAG_01__testmultiplegenomes.RAST.CDS.504 or Brevinemataceae_MAG_01__testmultiplegenomes.RAST.CDS.504 or Brevinemataceae_MAG_01__testmultiplegenomes.RAST.CDS.525

55. Transport of Ammonium ion (NH4tb)
   Ammonium [extracellular space] <-> Ammonium [cytosol]

56. O2 transport in via diffusion (O2t5i)
   O2 [extracellular space] -> O2 [cytosol]

57. Lead (Pb+2) ABC transporter (PBt)
   ATP [cytosol] + H2O [cytosol] + Lead [cytosol] -> ADP [cytosol] + H+ [cytosol] + Lead [extracellular space] + phosphate [cytosol]
   Genes: Brevinemataceae_MAG_01__testmultiplegenomes.RAST.CDS.466 or Brevinemataceae_MAG_01__testmultiplegenomes.RAST.CDS.67

58. L-phenylalanine reversible transport via proton symport (PHEt2r)
   H+ [extracellular space] + L-phenylalanine [extracellular space] <-> H+ [cytosol] + L-phenylalanine [cytosol]

59. phosphate transport via ABC system (PIabc), EC 3.6.3.27
   ATP [cytosol] + H2O [cytosol] + phosphate [extracellular space] -> ADP [cytosol] + H+ [cytosol] + 2 phosphate [cytosol]
   Genes: Brevinemataceae_MAG_01__testmultiplegenomes.RAST.CDS.84

60. Pantothenate transport via ECF transporter (PNTOabc)
   ATP [cytosol] + H2O [cytosol] + (R)-Pantothenate [extracellular space] -> ADP [cytosol] + H+ [cytosol] + phosphate [cytosol] + (R)-Pantothenate [cytosol]

61. L-Proline Reversible Transport via Proton Symport (PROt2r)
   H+ [extracellular space] + L-proline [extracellular space] <-> H+ [cytosol] + L-proline [cytosol]

62. Putrescine-ABC transport (PTRCabc), EC 3.6.3.31
   ATP [cytosol] + H2O [cytosol] + Putrescine [extracellular space] -> ADP [cytosol] + H+ [cytosol] + phosphate [cytosol] + Putrescine [cytosol]
   Genes: Brevinemataceae_MAG_01__testmultiplegenomes.RAST.CDS.403

63. Transport of Pyridoxal (PYDXtr)
   Pyridoxal [extracellular space] <-> Pyridoxal [cytosol]

64. riboflavin transport in via proton symport reversible (RIBFLVt2r)
   H+ [extracellular space] + Riboflavin [extracellular space] <-> H+ [cytosol] + Riboflavin [cytosol]

65. salicin transport via PEP:Pyr PTS (SALCpts)
   Phosphoenolpyruvate [cytosol] + Salicin [extracellular space] -> Pyruvate [cytosol] + Salicin 6-phosphate [cytosol]
   Genes: Brevinemataceae_MAG_01__testmultiplegenomes.RAST.CDS.692 or Brevinemataceae_MAG_01__testmultiplegenomes.RAST.CDS.973

66. D sorbitol transport via PEPPyr PTS (SBTpts)
   Phosphoenolpyruvate [cytosol] + D-glucitol [extracellular space] -> Pyruvate [cytosol] + D-Sorbitol 6-phosphate [cytosol]
   Genes: Brevinemataceae_MAG_01__testmultiplegenomes.RAST.CDS.973 or Brevinemataceae_MAG_01__testmultiplegenomes.RAST.CDS.692

67. L-serine reversible transport via proton symport (SERt2r)
   H+ [extracellular space] + L-serine [extracellular space] <-> H+ [cytosol] + L-serine [cytosol]

68. Siroheme transport via ABC system (SHEMEabc)
   ATP [cytosol] + H2O [cytosol] + Siroheme [extracellular space] -> ADP [cytosol] + H+ [cytosol] + phosphate [cytosol] + Siroheme [cytosol]

69. sulfate transport in via proton symport (SO4t2)
   H+ [extracellular space] + sulfate [extracellular space] <-> H+ [cytosol] + sulfate [cytosol]

70. spermidine transport via ABC system (SPMDabc), EC 3.6.3.31
   ATP [cytosol] + H2O [cytosol] + Spermidine [extracellular space] -> ADP [cytosol] + H+ [cytosol] + phosphate [cytosol] + Spermidine [cytosol]
   Genes: Brevinemataceae_MAG_01__testmultiplegenomes.RAST.CDS.403

71. succinate transport via proton symport (SUCCt2r)
   H+ [extracellular space] + Succinate [extracellular space] <-> H+ [cytosol] + Succinate [cytosol]

72. sucrose transport via PEP:Pyr PTS (SUCpts)
   Phosphoenolpyruvate [cytosol] + Sucrose [extracellular space] -> Pyruvate [cytosol] + Sucrose 6-phosphate [cytosol]
   Genes: Brevinemataceae_MAG_01__testmultiplegenomes.RAST.CDS.692 or Brevinemataceae_MAG_01__testmultiplegenomes.RAST.CDS.973

73. Thymidine Transport in via Proton Symport Reversible (THMDt2r)
   H+ [extracellular space] + Thymidine [extracellular space] <-> H+ [cytosol] + Thymidine [cytosol]

74. Thiamine Transport in via Proton Antiport (THMt3)
   H+ [cytosol] + Thiamin [extracellular space] <-> H+ [extracellular space] + Thiamin [cytosol]

75. L-threonine reversible transport via proton symport (THRt2r)
   H+ [extracellular space] + L-threonine [extracellular space] <-> H+ [cytosol] + L-threonine [cytosol]

76. trehalose transport via PEP:Pyr PTS (TREpts), EC 2.7.1.69
   Phosphoenolpyruvate [cytosol] + Trehalose [extracellular space] -> Pyruvate [cytosol] + alpha,alpha-Trehalose 6-phosphate [cytosol]
   Genes: Brevinemataceae_MAG_01__testmultiplegenomes.RAST.CDS.973 or Brevinemataceae_MAG_01__testmultiplegenomes.RAST.CDS.692

77. L-tryptophan reversible transport via proton symport (TRPt2r)
   H+ [extracellular space] + L-tryptophan [extracellular space] <-> H+ [cytosol] + L-tryptophan [cytosol]
   Genes: Brevinemataceae_MAG_01__testmultiplegenomes.RAST.CDS.24

78. Tetradecanoate transport via proton symport (TTDCAt2)
   H+ [extracellular space] + tetradecanoate (n-C14:0) [extracellular space] -> H+ [cytosol] + tetradecanoate (n-C14:0) [cytosol]

79. L-tyrosine reversible transport via proton symport (TYRt2r)
   H+ [extracellular space] + L-tyrosine [extracellular space] <-> H+ [cytosol] + L-tyrosine [cytosol]

80. Uridine Transport in via Proton Symport Reversible (URIt2r)
   H+ [extracellular space] + Uridine [extracellular space] <-> H+ [cytosol] + Uridine [cytosol]

81. L-valine reversible transport via proton symport (VALt2r)
   H+ [extracellular space] + L-valine [extracellular space] <-> H+ [cytosol] + L-valine [cytosol]

82. zinc transport via ABC system (ZNabc), EC 3.6.3.5
   ATP [cytosol] + H2O [cytosol] + Zinc [extracellular space] -> ADP [cytosol] + H+ [cytosol] + phosphate [cytosol] + Zinc [cytosol]

83. Major Facilitator (Mfs) Tcdb:2.A.18.6.3 (r1144)
   L-glutamate [extracellular space] + Sodium [extracellular space] -> L-glutamate [cytosol] + Sodium [cytosol]
   Genes: Brevinemataceae_MAG_01__testmultiplegenomes.RAST.CDS.262 or Brevinemataceae_MAG_01__testmultiplegenomes.RAST.CDS.488

84. Copper transport via ABC system (Cuabc), EC 3.6.3.4
   ATP [cytosol] + Cu2+ [extracellular space] + H2O [cytosol] -> ADP [cytosol] + Cu2+ [cytosol] + H+ [cytosol] + phosphate [cytosol]
   Genes: Brevinemataceae_MAG_01__testmultiplegenomes.RAST.CDS.67 or Brevinemataceae_MAG_01__testmultiplegenomes.RAST.CDS.466

85. Copper export via ATPase (Cut1), EC 3.6.3, 3.6.3.4
   ATP [cytosol] + Cu2+ [cytosol] + H2O [cytosol] -> ADP [cytosol] + Cu2+ [extracellular space] + H+ [cytosol] + phosphate [cytosol]
   Genes: Brevinemataceae_MAG_01__testmultiplegenomes.RAST.CDS.466 or Brevinemataceae_MAG_01__testmultiplegenomes.RAST.CDS.67

86. potassium transport via uniport reversible (facilitated diffusion) (Kt1r)
   potassium [extracellular space] <-> potassium [cytosol]

87. potassium proton antiporter irreversible (Kt3)
   H+ [extracellular space] + potassium [cytosol] -> H+ [cytosol] + potassium [extracellular space]